One subsystem of 2702.521 (emmamglass/bacterialvaginosis_interactions), a genome-scale metabolic model of Gardnerella vaginalis: 9 reactions and 6 genes.
The model file names no subsystems; reactions are grouped by the subsystem or pathway that their identifiers have in BiGG, VMH, KEGG or MetaCyc, so a group may be only a fragment of its pathway.
The model names genes by KEGG entries, such as gvg:HMPREF0421_21152. These are probably homologs, not this organism's own genes.

reaction | equation | compartment | EC | gene rule | PMID
Atp:(R)-5-Diphosphomevalonate Carboxy-Lyase (Adding Atp; Isopentenyl-Diphosphate-Forming) | 5-diphosphomevalonate + ATP -> Isopentenyldiphosphate + ADP + Phosphate + CO2 | cytosol | 4.1.1.33 | gvg:HMPREF0421_21152 | -
Isopentenylpyrophosphate Isomerase | Isopentenyldiphosphate <-> DMAPP | cytosol | 5.3.3.2 | gvg:HMPREF0421_21151 | -
(2E,6E)-farnesyl diphosphate synthetase | Isopentenyldiphosphate + DMAPP -> PPi + H+ + Geranyldiphosphate | cytosol | 2.5.1.1 | gvh:HMPREF9231_0947 | -
(2E,6E)-farnesyl diphosphate synthase | Geranyldiphosphate + Isopentenyldiphosphate -> Farnesyldiphosphate + PPi + H+ | cytosol | 2.5.1.10 | gvh:HMPREF9231_0947 | -
Trans,Trans-Farnesyl-Diphosphate:Isopentenyl-Diphosphate Farnesyltranstransferase | Isopentenyldiphosphate + Farnesyldiphosphate -> Geranylgeranyl diphosphate + PPi + H+ | cytosol | 2.5.1.29 | gvh:HMPREF9231_0947 | -
Di-Trans,Poly-Cis-Decaprenyl-Diphosphate:Isopentenyl-Diphosphate | trans,trans,cis-Geranylgeranyl diphosphate + 7 Isopentenyldiphosphate -> 7 PPi + 7 H+ + Bactoprenyl diphosphate | cytosol | 2.5.1.31 | gvg:HMPREF0421_20508 | -
(E)-4-hydroxy-3-methylbut-2-en-1-yl diphosphate reductase | 1-Hydroxy-2-methyl-2-butenyl 4-diphosphate + NADH + H+ -> H2O + NAD + DMAPP | cytosol | 1.17.1.2 | tfr:BR63_04245 | -
(E)-4-hydroxy-3-methylbut-2-en-1-yl diphosphate reductase | NADPH + H+ + 1-Hydroxy-2-methyl-2-butenyl 4-diphosphate -> H2O + NADP + Isopentenyldiphosphate | cytosol | 1.17.1.2 | tfr:BR63_04245 | -
Hydroxymethylglutaryl-Coa Reductase | Mevalonic acid + 2 NAD + CoA <-> 2 NADH + 2 H+ + HMG-CoA | cytosol | 1.1.1.88 | gvh:HMPREF9231_0431 | -

Genes: gvg:HMPREF0421_21151, gvg:HMPREF0421_21152, tfr:BR63_04245, gvh:HMPREF9231_0947, gvg:HMPREF0421_20508, gvh:HMPREF9231_0431

Subsystem: Terpenoid backbone biosynthesis